Galactose metabolism in Salmonella enterica subsp enterica serovar Agona str 08 A 05
Subsystem of AGORA2 Salmonella enterica subsp enterica serovar Agona str 08 A 05, a genome-scale metabolic model of Salmonella enterica subsp enterica serovar Agona str 08 A 05, version 2.01. It holds 10 reactions and 21 genes.

1. 2-dehydro-3-deoxy-6-phosphogalactonate aldolase (DDPGALA), EC 4.1.2.21
   2-Dehydro-3-deoxy-D-galactonate 6-phosphate <=> Glyceraldehyde 3-phosphate + Pyruvate  (cytosol)
   Genes: SA08_RS15395
   MetaNetX MNXR55208

2. galactose-6-phosphate isomerase (GAL6PI), EC 5.3.1.26
   6-Phospho-D-galactose <=> D-Tagatose 6-phosphate  (cytosol)
   Genes: SA08_RS12135 or WP_000151705.1
   MetaNetX MNXR55526

3. Galactitol-1-phosphate dehydrogenase (GLTPD), EC 1.1.1.251
   Galactitol 1-phosphate + Nicotinamide adenine dinucleotide <=> proton + Nicotinamide adenine dinucleotide - reduced + D-Tagatose 6-phosphate  (cytosol)
   Genes: (SA08_RS13365 or SA08_RS13355 or WP_000844173.1 or WP_000869376.1 or SA08_RS15635 or WP_000866539.1) or (WP_000869376.1 or SA08_RS15635 or WP_000866539.1 or SA08_RS13365 or WP_000844173.1 or SA08_RS13355)
   MetaNetX MNXR2713

4. Galactokinase (GALK), EC 2.7.1.6
   ATP + D-Galactose => ADP + D-galactopyranose 1-phosphate + proton  (cytosol)
   Genes: WP_001049357.1 or SA08_RS26025
   MetaNetX MNXR32659

5. Galactose-1-Phosphate Uridylyltransferase (GALT), EC 2.7.7.10, 2.7.7.64
   D-galactopyranose 1-phosphate + proton + UTP <=> Diphosphate + UDP-D-galactose(2-)  (cytosol)
   Genes: SA08_RS26020 or WP_000187473.1
   Rhea 14212; KEGG R00502; MetaNetX MNXR100014

6. UDPglucose 4-Epimerase (UDPG4E), EC 5.1.3.2
   UDPglucose <=> UDP-D-galactose(2-)  (cytosol)
   Genes: SA08_RS22545 or WP_001265467.1 or SA08_RS26015
   KEGG R00291; MetaNetX MNXR105057

7. UDPglucose-Hexose-1-Phosphate Uridylyltransferase (UGLT), EC 2.7.7.12
   D-galactopyranose 1-phosphate + UDPglucose <=> D-Glucose 1-phosphate + UDP-D-galactose(2-)  (cytosol)
   KEGG R00955; MetaNetX MNXR105090

8. UTP-Glucose-1-Phosphate Uridylyltransferase (GALU), EC 2.7.7.9
   D-Glucose 1-phosphate + proton + UTP <=> Diphosphate + UDPglucose  (cytosol)
   Genes: WP_000981469.1 or WP_000729450.1 or SA08_RS22500 or SA08_RS18260
   MetaNetX MNXR69105

9. galactitol-1-phosphate:NAD+ oxidoreductase (GTLPOR)
   Galactitol 1-phosphate + Nicotinamide adenine dinucleotide <=> L-Tagatose 6-phosphate + Nicotinamide adenine dinucleotide - reduced  (cytosol)
   Genes: SA08_RS13355 or WP_000844173.1 or SA08_RS13365 or WP_000866539.1 or SA08_RS15635 or WP_000869376.1

10. 1,4-Lactone hydroxyacylhydrolase (LHAH)
   1,4-Lactone + Water <=> 4-Hydroxyacid + proton  (cytosol)
   Genes: WP_000560527.1